One subsystem of P_copri_DSM18205 (cumbof/muODE), a genome-scale metabolic model of an organism or community that the file does not name: 5 reactions and 5 genes.

1. 1,2-Ethanediol:NAD+ oxidoreductase, EC 1.1.1.77
   NAD + 1,2-Ethanediol <-> H+ + NADH + Glycolaldehyde  (cytosol)
   Genes: NZ_GG662007_1_281 or NZ_GG662014_1_427

2. Propane-1,2-diol:NAD+ oxidoreductase, EC 1.1.1.77
   NAD + 1,2-Propanediol <-> H+ + NADH + L-Lactaldehyde  (cytosol)
   Genes: NZ_GG662007_1_281 or NZ_GG662014_1_427

3. (S)-Propane-1,2-diol:NAD+ oxidoreductase, EC 1.1.1.77
   NAD + (2S)-propane-1,2-diol <-> H+ + NADH + L-Lactaldehyde  (cytosol)
   Genes: NZ_GG662007_1_281 or NZ_GG662014_1_427

4. (R)-Propane-1,2-diol:NAD+ oxidoreductase, EC 1.1.1.77
   NAD + (R)-1,2-Propanediol <-> H+ + NADH + D-Lactaldehyde  (cytosol)
   Genes: NZ_GG662007_1_281 or NZ_GG662014_1_427

5. ribose 1,5-bisphosphate isomerase, EC 5.3.1.29
   Ribose 1,5-bisphosphate <-> 2 H+ + D-Ribulose 1,5-bisphosphate  (cytosol)
   Genes: NZ_GG662007_1_607 or NZ_GG662007_1_79 or NZ_GG662010_1_158

Genes: NZ_GG662007_1_281, NZ_GG662014_1_427, NZ_GG662007_1_607, NZ_GG662007_1_79, NZ_GG662010_1_158

Subsystem: PWY-8440